# Biosynthesis of secondary metabolites - Thermocrinis albus (part 1 of 2)
KEGG pathway tal01110
Organism: Thermocrinis albus (Prokaryotes > Bacteria > Aquificota > Thermocrinis)
Derived from the reference map by orthology, which does not show that the pathway is active here.
Class: Pathway map

Valine/isoleucine biosynthesis, pyruvate => valine / 2-oxobutanoate => isoleucine (module M00019, complete in this genome):
(1) Pyruvate <=> (S)-2-Acetolactate. (S)-2-Acetolactate + CO2 <=> 2 Pyruvate (R00226, EC 2.2.1.6). Catalysed by acetolactate synthase I/II/III large subunit: Thal_1586; acetolactate synthase I/III small subunit: Thal_0953.
(2) (S)-2-Acetolactate <=> 3-Hydroxy-3-methyl-2-oxobutanoic acid (R05071, EC 1.1.1.86). Catalysed by ketol-acid reductoisomerase: Thal_0897.
(3) 3-Hydroxy-3-methyl-2-oxobutanoic acid <=> (R)-2,3-Dihydroxy-3-methylbutanoate. (R)-2,3-Dihydroxy-3-methylbutanoate + NADP+ <=> 3-Hydroxy-3-methyl-2-oxobutanoic acid + NADPH + H+ (R04440, EC 1.1.1.86). Catalysed by ketol-acid reductoisomerase: Thal_0897.
Alternative to steps 2-3: (S)-2-Acetolactate => (R)-2,3-Dihydroxy-3-methylbutanoate. (R)-2,3-Dihydroxy-3-methylbutanoate + NADP+ <=> (S)-2-Acetolactate + NADPH + H+ (R04439, EC 1.1.1.86). Catalysed by ketol-acid reductoisomerase: Thal_0897.
(4) (R)-2,3-Dihydroxy-3-methylbutanoate <=> 3-Methyl-2-oxobutanoic acid. (R)-2,3-Dihydroxy-3-methylbutanoate <=> 3-Methyl-2-oxobutanoic acid + H2O (R04441, EC 4.2.1.9). Catalysed by dihydroxy-acid dehydratase: Thal_1387.
(5) 3-Methyl-2-oxobutanoic acid <=> L-Valine. L-Valine + 2-Oxoglutarate <=> 3-Methyl-2-oxobutanoic acid + L-Glutamate (R01214, EC 2.6.1.42). Catalysed by branched-chain amino acid aminotransferase: Thal_0472.
(6) New starting compound: 2-Oxobutanoate <=> (S)-2-Aceto-2-hydroxybutanoate. Pyruvate + 2-Oxobutanoate <=> (S)-2-Aceto-2-hydroxybutanoate + CO2 (R08648, EC 2.2.1.6). Catalysed by acetolactate synthase I/II/III large subunit: Thal_1586; acetolactate synthase I/III small subunit: Thal_0953.
(7) (S)-2-Aceto-2-hydroxybutanoate <=> (R)-3-Hydroxy-3-methyl-2-oxopentanoate (R05069, EC 1.1.1.86). Catalysed by ketol-acid reductoisomerase: Thal_0897.
(8) (R)-3-Hydroxy-3-methyl-2-oxopentanoate <=> (R)-2,3-Dihydroxy-3-methylpentanoate. (R)-2,3-Dihydroxy-3-methylpentanoate + NADP+ <=> (R)-3-Hydroxy-3-methyl-2-oxopentanoate + NADPH + H+ (R05068, EC 1.1.1.86). Catalysed by ketol-acid reductoisomerase: Thal_0897.
(9) (R)-2,3-Dihydroxy-3-methylpentanoate <=> (S)-3-Methyl-2-oxopentanoic acid. (R)-2,3-Dihydroxy-3-methylpentanoate <=> (S)-3-Methyl-2-oxopentanoic acid + H2O (R05070, EC 4.2.1.9). Catalysed by dihydroxy-acid dehydratase: Thal_1387.
(10) (S)-3-Methyl-2-oxopentanoic acid <=> L-Isoleucine. L-Isoleucine + 2-Oxoglutarate <=> (S)-3-Methyl-2-oxopentanoic acid + L-Glutamate (R02199, EC 2.6.1.42). Catalysed by branched-chain amino acid aminotransferase: Thal_0472.

Lysine biosynthesis, DAP aminotransferase pathway, aspartate => lysine (module M00527, complete in this genome):
(1) L-Aspartate <=> 4-Phospho-L-aspartate. ATP + L-Aspartate <=> ADP + 4-Phospho-L-aspartate (R00480, EC 2.7.2.4). Catalysed by aspartate kinase: Thal_0354.
(2) 4-Phospho-L-aspartate <=> L-Aspartate 4-semialdehyde. L-Aspartate 4-semialdehyde + Orthophosphate + NADP+ <=> 4-Phospho-L-aspartate + NADPH + H+ (R02291, EC 1.2.1.11). Catalysed by aspartate-semialdehyde dehydrogenase: Thal_1516.
(3) L-Aspartate 4-semialdehyde <=> (2S,4S)-4-Hydroxy-2,3,4,5-tetrahydrodipicolinate. L-Aspartate 4-semialdehyde + Pyruvate <=> (2S,4S)-4-Hydroxy-2,3,4,5-tetrahydrodipicolinate + H2O (R10147, EC 4.3.3.7). Catalysed by 4-hydroxy-tetrahydrodipicolinate synthase: Thal_0052.
(4) (2S,4S)-4-Hydroxy-2,3,4,5-tetrahydrodipicolinate <=> 2,3,4,5-Tetrahydrodipicolinate. 2,3,4,5-Tetrahydrodipicolinate + NAD+ + H2O <=> (2S,4S)-4-Hydroxy-2,3,4,5-tetrahydrodipicolinate + NADH + H+ (R04198, EC 1.17.1.8). Catalysed by 4-hydroxy-tetrahydrodipicolinate reductase: Thal_1007. Alternatively: 2,3,4,5-Tetrahydrodipicolinate + NADP+ + H2O <=> (2S,4S)-4-Hydroxy-2,3,4,5-tetrahydrodipicolinate + NADPH + H+ (R04199, EC 1.17.1.8). Catalysed by 4-hydroxy-tetrahydrodipicolinate reductase: Thal_1007.
(5) 2,3,4,5-Tetrahydrodipicolinate <=> LL-2,6-Diaminoheptanedioate. LL-2,6-Diaminoheptanedioate + 2-Oxoglutarate <=> 2,3,4,5-Tetrahydrodipicolinate + L-Glutamate + H2O (R07613, EC 2.6.1.83). Catalysed by LL-diaminopimelate aminotransferase: Thal_1518.
(6) LL-2,6-Diaminoheptanedioate <=> meso-2,6-Diaminoheptanedioate (R02735, EC 5.1.1.7). Catalysed by diaminopimelate epimerase: Thal_1287.
(7) meso-2,6-Diaminoheptanedioate <=> L-Lysine. meso-2,6-Diaminoheptanedioate <=> L-Lysine + CO2 (R00451, EC 4.1.1.20). Catalysed by diaminopimelate decarboxylase: Thal_0829.

Tryptophan biosynthesis, chorismate => tryptophan (module M00023, complete in this genome):
(1) Chorismate <=> Anthranilate. Chorismate + Ammonia <=> Anthranilate + Pyruvate + H2O (R00985, EC 4.1.3.27). Catalysed by anthranilate synthase component I: Thal_1552; anthranilate synthase component II: Thal_0886. Alternatively: Chorismate + L-Glutamine <=> Anthranilate + Pyruvate + L-Glutamate (R00986, EC 4.1.3.27). Catalysed by anthranilate synthase component I: Thal_1552; anthranilate synthase component II: Thal_0886.
(2) Anthranilate <=> N-(5-Phospho-D-ribosyl)anthranilate. N-(5-Phospho-D-ribosyl)anthranilate + Diphosphate <=> Anthranilate + 5-Phospho-alpha-D-ribose 1-diphosphate (R01073, EC 2.4.2.18). Catalysed by anthranilate phosphoribosyltransferase: Thal_0564.
(3) N-(5-Phospho-D-ribosyl)anthranilate <=> 1-(2-Carboxyphenylamino)-1-deoxy-D-ribulose 5-phosphate (R03509, EC 5.3.1.24). Catalysed by phosphoribosylanthranilate isomerase: Thal_0479.
(4) 1-(2-Carboxyphenylamino)-1-deoxy-D-ribulose 5-phosphate <=> Indoleglycerol phosphate. 1-(2-Carboxyphenylamino)-1-deoxy-D-ribulose 5-phosphate <=> Indoleglycerol phosphate + CO2 + H2O (R03508, EC 4.1.1.48). Catalysed by indole-3-glycerol phosphate synthase: Thal_1059.
(5) Indoleglycerol phosphate <=> L-Tryptophan. L-Serine + Indoleglycerol phosphate <=> L-Tryptophan + D-Glyceraldehyde 3-phosphate + H2O (R02722, EC 4.2.1.20). Catalysed by tryptophan synthase alpha chain: Thal_1532; tryptophan synthase beta chain: Thal_0167.

Threonine biosynthesis, aspartate => homoserine => threonine (module M00018, complete in this genome):
(1) L-Aspartate <=> 4-Phospho-L-aspartate. Reaction R00480 (Thal_0354), as in step 1 of module M00527.
(2) 4-Phospho-L-aspartate <=> L-Aspartate 4-semialdehyde. Reaction R02291 (Thal_1516), as in step 2 of module M00527.
(3) L-Aspartate 4-semialdehyde <=> L-Homoserine. L-Homoserine + NAD+ <=> L-Aspartate 4-semialdehyde + NADH + H+ (R01773, EC 1.1.1.3). Catalysed by homoserine dehydrogenase: Thal_0606. Alternatively: L-Homoserine + NADP+ <=> L-Aspartate 4-semialdehyde + NADPH + H+ (R01775, EC 1.1.1.3). Catalysed by homoserine dehydrogenase: Thal_0606.
(4) L-Homoserine <=> O-Phospho-L-homoserine. ATP + L-Homoserine <=> ADP + O-Phospho-L-homoserine (R01771, EC 2.7.1.39). Catalysed by homoserine kinase: Thal_0891.
(5) O-Phospho-L-homoserine <=> L-Threonine. O-Phospho-L-homoserine + H2O <=> L-Threonine + Orthophosphate (R01466, EC 4.2.3.1). Catalysed by threonine synthase: Thal_0547, Thal_0556.

Leucine biosynthesis, 2-oxoisovalerate => 2-oxoisocaproate (module M00432, complete in this genome):
(1) 3-Methyl-2-oxobutanoic acid + Acetyl-CoA <=> alpha-Isopropylmalate. alpha-Isopropylmalate + CoA <=> Acetyl-CoA + 3-Methyl-2-oxobutanoic acid + H2O (R01213, EC 2.3.3.13). Catalysed by 2-isopropylmalate synthase: Thal_0990, Thal_1025.
(2) alpha-Isopropylmalate <=> (2R,3S)-3-Isopropylmalate. alpha-Isopropylmalate <=> 2-Isopropylmaleate + H2O (R03968, EC 4.2.1.33). Catalysed by 3-isopropylmalate/(R)-2-methylmalate dehydratase large subunit: Thal_0843; 3-isopropylmalate/(R)-2-methylmalate dehydratase small subunit: Thal_1477. Then: (2R,3S)-3-Isopropylmalate <=> 2-Isopropylmaleate + H2O (R04001, EC 4.2.1.33). Catalysed by 3-isopropylmalate/(R)-2-methylmalate dehydratase large subunit: Thal_0843; 3-isopropylmalate/(R)-2-methylmalate dehydratase small subunit: Thal_1477.
(3) (2R,3S)-3-Isopropylmalate => 4-Methyl-2-oxopentanoate. (2R,3S)-3-Isopropylmalate + NAD+ <=> (2S)-2-Isopropyl-3-oxosuccinate + NADH + H+ (R04426, EC 1.1.1.85). Catalysed by 3-isopropylmalate dehydrogenase: Thal_0592. Then: 4-Methyl-2-oxopentanoate + CO2 <=> (2S)-2-Isopropyl-3-oxosuccinate (R01652). Non-enzymatic.

dTDP-L-Rha biosynthesis, Glc-1P => dTDP-L-Rha (module M00793, complete in this genome):
(1) D-Glucose 1-phosphate <=> dTDP-glucose. dTTP + D-Glucose 1-phosphate <=> Diphosphate + dTDP-glucose (R02328, EC 2.7.7.24). Catalysed by glucose-1-phosphate thymidylyltransferase: Thal_1465.
(2) dTDP-glucose <=> dTDP-4-oxo-6-deoxy-D-glucose. dTDP-glucose <=> dTDP-4-oxo-6-deoxy-D-glucose + H2O (R06513, EC 4.2.1.46). Catalysed by dTDP-glucose 4,6-dehydratase: Thal_1269, Thal_1463.
(3) dTDP-4-oxo-6-deoxy-D-glucose <=> dTDP-4-dehydro-beta-L-rhamnose (R06514, EC 5.1.3.13). Catalysed by dTDP-4-dehydrorhamnose 3,5-epimerase: Thal_1464.
(4) dTDP-4-dehydro-beta-L-rhamnose <=> dTDP-L-rhamnose. dTDP-L-rhamnose + NADP+ <=> dTDP-4-dehydro-beta-L-rhamnose + NADPH + H+ (R02777, EC 1.1.1.133). Catalysed by dTDP-4-dehydrorhamnose reductase: Thal_1462.

Histidine biosynthesis, PRPP => histidine (module M00026, partly present):
(1) 5-Phospho-alpha-D-ribose 1-diphosphate <=> 1-(5-Phospho-D-ribosyl)-ATP. 1-(5-Phospho-D-ribosyl)-ATP + Diphosphate <=> ATP + 5-Phospho-alpha-D-ribose 1-diphosphate (R01071, EC 2.4.2.17). Catalysed by ATP phosphoribosyltransferase: Thal_0449; ATP phosphoribosyltransferase regulatory subunit: Thal_1449.
(2) 1-(5-Phospho-D-ribosyl)-ATP <=> Phosphoribosyl-AMP. 1-(5-Phospho-D-ribosyl)-ATP + H2O <=> Phosphoribosyl-AMP + Diphosphate (R04035, EC 3.6.1.31). Catalysed by phosphoribosyl-AMP cyclohydrolase / phosphoribosyl-ATP pyrophosphohydrolase: Thal_1514.
(3) Phosphoribosyl-AMP <=> 5-(5-Phospho-D-ribosylaminoformimino)-1-(5-phosphoribosyl)-imidazole-4-carboxamide. Phosphoribosyl-AMP + H2O <=> 5-(5-Phospho-D-ribosylaminoformimino)-1-(5-phosphoribosyl)-imidazole-4-carboxamide (R04037, EC 3.5.4.19). Catalysed by phosphoribosyl-AMP cyclohydrolase / phosphoribosyl-ATP pyrophosphohydrolase: Thal_1514.
(4) 5-(5-Phospho-D-ribosylaminoformimino)-1-(5-phosphoribosyl)-imidazole-4-carboxamide <=> N-(5'-Phospho-D-1'-ribulosylformimino)-5-amino-1-(5''-phospho-D-ribosyl)-4-imidazolecarboxamide (R04640, EC 5.3.1.16). Catalysed by phosphoribosylformimino-5-aminoimidazole carboxamide ribotide isomerase: Thal_0973.
(5) N-(5'-Phospho-D-1'-ribulosylformimino)-5-amino-1-(5''-phospho-D-ribosyl)-4-imidazolecarboxamide <=> D-erythro-1-(Imidazol-4-yl)glycerol 3-phosphate. N-(5'-Phospho-D-1'-ribulosylformimino)-5-amino-1-(5''-phospho-D-ribosyl)-4-imidazolecarboxamide + L-Glutamine <=> D-erythro-1-(Imidazol-4-yl)glycerol 3-phosphate + 1-(5'-Phosphoribosyl)-5-amino-4-imidazolecarboxamide + L-Glutamate (R04558, EC 4.3.2.10). Catalysed by imidazole glycerol-phosphate synthase subunit HisF: Thal_0810; imidazole glycerol-phosphate synthase subunit HisH: Thal_1023.
(6) D-erythro-1-(Imidazol-4-yl)glycerol 3-phosphate <=> 3-(Imidazol-4-yl)-2-oxopropyl phosphate. D-erythro-1-(Imidazol-4-yl)glycerol 3-phosphate <=> 3-(Imidazol-4-yl)-2-oxopropyl phosphate + H2O (R03457, EC 4.2.1.19). Catalysed by imidazoleglycerol-phosphate dehydratase: Thal_0303.
(7) 3-(Imidazol-4-yl)-2-oxopropyl phosphate <=> L-Histidinol phosphate. L-Histidinol phosphate + 2-Oxoglutarate <=> 3-(Imidazol-4-yl)-2-oxopropyl phosphate + L-Glutamate (R03243, EC 2.6.1.9). Catalysed by histidinol-phosphate aminotransferase: Thal_0328.
(8) L-Histidinol phosphate <=> L-Histidinol. Reaction R03013. No gene is listed for this step.
(9) L-Histidinol <=> L-Histidinal. L-Histidinol + NAD+ <=> L-Histidinal + NADH + H+ (R03012, EC 1.1.1.23). Catalysed by histidinol dehydrogenase: Thal_1450.
(10) L-Histidinal <=> L-Histidine. L-Histidinal + H2O + NAD+ <=> L-Histidine + NADH + H+ (R01163, EC 1.1.1.23). Catalysed by histidinol dehydrogenase: Thal_1450.

Heme biosynthesis, plants and bacteria, glutamate => heme (module M00121, partly present):
(1) L-Glutamate <=> L-Glutamyl-tRNA(Glu). Reaction R05578. No gene is listed for this step.
(2) L-Glutamyl-tRNA(Glu) <=> (S)-4-Amino-5-oxopentanoate. L-Glutamyl-tRNA(Glu) + NADPH + H+ <=> (S)-4-Amino-5-oxopentanoate + tRNA(Glu) + NADP+ (R04109, EC 1.2.1.70). Catalysed by glutamyl-tRNA reductase: Thal_1359.
(3) (S)-4-Amino-5-oxopentanoate <=> 5-Aminolevulinate. 5-Aminolevulinate <=> (S)-4-Amino-5-oxopentanoate (R02272, EC 5.4.3.8). Catalysed by glutamate-1-semialdehyde 2,1-aminomutase: Thal_0469.
(4) 5-Aminolevulinate <=> Porphobilinogen. 2 5-Aminolevulinate <=> Porphobilinogen + 2 H2O (R00036, EC 4.2.1.24). Catalysed by porphobilinogen synthase: Thal_1004.
(5) Porphobilinogen <=> Hydroxymethylbilane. 4 Porphobilinogen + H2O <=> Hydroxymethylbilane + 4 Ammonia (R00084, EC 2.5.1.61). Catalysed by hydroxymethylbilane synthase: Thal_0245.
(6) Hydroxymethylbilane <=> Uroporphyrinogen III. Hydroxymethylbilane <=> Uroporphyrinogen III + H2O (R03165, EC 4.2.1.75). Catalysed by uroporphyrinogen-III synthase: Thal_0695, Thal_1317.
(7) Uroporphyrinogen III <=> Coproporphyrinogen III. Uroporphyrinogen III <=> Coproporphyrinogen III + 4 CO2 (R03197, EC 4.1.1.37). Catalysed by uroporphyrinogen decarboxylase: Thal_0544.
(8) Coproporphyrinogen III <=> Protoporphyrinogen IX. Coproporphyrinogen III + 2 S-Adenosyl-L-methionine <=> Protoporphyrinogen IX + 2 CO2 + 2 L-Methionine + 2 5'-Deoxyadenosine (R06895, EC 1.3.98.3). Catalysed by oxygen-independent coproporphyrinogen III oxidase: Thal_1002.
(9) Protoporphyrinogen IX <=> Protoporphyrin. Protoporphyrinogen IX + 3 Oxygen <=> Protoporphyrin + 3 Hydrogen peroxide (R03222, EC 1.3.3.4). Catalysed by protoporphyrinogen/coproporphyrinogen III oxidase: Thal_1281.
(10) Protoporphyrin <=> Heme. Protoporphyrin + Fe2+ <=> Heme + 2 H+ (R00310, EC 4.98.1.1). Catalysed by protoporphyrin/coproporphyrin ferrochelatase: Thal_0974.

Riboflavin biosynthesis, plants and bacteria, GTP => riboflavin/FMN/FAD (module M00125, partly present):
(1) GTP <=> 2,5-Diamino-6-(5-phospho-D-ribosylamino)pyrimidin-4(3H)-one. GTP + 4 H2O <=> Formate + 2,5-Diamino-6-(5-phospho-D-ribosylamino)pyrimidin-4(3H)-one + 2 Orthophosphate (R00425, EC 3.5.4.25). Catalysed by 3,4-dihydroxy 2-butanone 4-phosphate synthase / GTP cyclohydrolase II: Thal_0286.
(2) 2,5-Diamino-6-(5-phospho-D-ribosylamino)pyrimidin-4(3H)-one <=> 5-Amino-6-(5'-phosphoribosylamino)uracil. 2,5-Diamino-6-(5-phospho-D-ribosylamino)pyrimidin-4(3H)-one + H2O <=> 5-Amino-6-(5'-phosphoribosylamino)uracil + Ammonia (R03459, EC 3.5.4.26). Catalysed by diaminohydroxyphosphoribosylaminopyrimidine deaminase / 5-amino-6-(5-phosphoribosylamino)uracil reductase: Thal_1370.
(3) 5-Amino-6-(5'-phosphoribosylamino)uracil <=> 5-Amino-6-(5'-phospho-D-ribitylamino)uracil. 5-Amino-6-(5'-phospho-D-ribitylamino)uracil + NADP+ <=> 5-Amino-6-(5'-phosphoribosylamino)uracil + NADPH + H+ (R03458, EC 1.1.1.193). Catalysed by diaminohydroxyphosphoribosylaminopyrimidine deaminase / 5-amino-6-(5-phosphoribosylamino)uracil reductase: Thal_1370.
(4) 5-Amino-6-(5'-phospho-D-ribitylamino)uracil <=> 5-Amino-6-(1-D-ribitylamino)uracil. Reaction R07280. No gene is listed for this step.
(5) New starting compound: D-Ribulose 5-phosphate <=> L-3,4-Dihydroxybutan-2-one 4-phosphate. D-Ribulose 5-phosphate <=> L-3,4-Dihydroxybutan-2-one 4-phosphate + Formate (R07281, EC 4.1.99.12). Catalysed by 3,4-dihydroxy 2-butanone 4-phosphate synthase / GTP cyclohydrolase II: Thal_0286.
(6) 5-Amino-6-(1-D-ribitylamino)uracil + L-3,4-Dihydroxybutan-2-one 4-phosphate <=> 6,7-Dimethyl-8-(D-ribityl)lumazine. 5-Amino-6-(1-D-ribitylamino)uracil + L-3,4-Dihydroxybutan-2-one 4-phosphate <=> 6,7-Dimethyl-8-(D-ribityl)lumazine + 2 H2O + Orthophosphate (R04457, EC 2.5.1.78). Catalysed by 6,7-dimethyl-8-ribityllumazine synthase: Thal_1266.
(7) 6,7-Dimethyl-8-(D-ribityl)lumazine <=> Riboflavin. 2 6,7-Dimethyl-8-(D-ribityl)lumazine <=> Riboflavin + 5-Amino-6-(1-D-ribitylamino)uracil (R00066, EC 2.5.1.9). Catalysed by riboflavin synthase: Thal_0638.
(8) Riboflavin <=> FMN. ATP + Riboflavin <=> ADP + FMN (R00549, EC 2.7.1.26). Catalysed by riboflavin kinase / FMN adenylyltransferase: Thal_0644.
(9) FMN <=> FAD. ATP + FMN <=> Diphosphate + FAD (R00161, EC 2.7.7.2). Catalysed by riboflavin kinase / FMN adenylyltransferase: Thal_0644.

C5 isoprenoid biosynthesis, non-mevalonate pathway (module M00096, partly present):
(1) D-Glyceraldehyde 3-phosphate + Pyruvate <=> 1-Deoxy-D-xylulose 5-phosphate. Pyruvate + D-Glyceraldehyde 3-phosphate <=> 1-Deoxy-D-xylulose 5-phosphate + CO2 (R05636, EC 2.2.1.7). Catalysed by 1-deoxy-D-xylulose-5-phosphate synthase: Thal_0852.
(2) 1-Deoxy-D-xylulose 5-phosphate <=> 2-C-Methyl-D-erythritol 4-phosphate. 2-C-Methyl-D-erythritol 4-phosphate + NADP+ <=> 1-Deoxy-D-xylulose 5-phosphate + NADPH + H+ (R05688, EC 1.1.1.267). Catalysed by 1-deoxy-D-xylulose-5-phosphate reductoisomerase: Thal_0362.
(3) 2-C-Methyl-D-erythritol 4-phosphate <=> 4-(Cytidine 5'-diphospho)-2-C-methyl-D-erythritol. 2-C-Methyl-D-erythritol 4-phosphate + CTP <=> 4-(Cytidine 5'-diphospho)-2-C-methyl-D-erythritol + Diphosphate (R05633, EC 2.7.7.60). Catalysed by 2-C-methyl-D-erythritol 4-phosphate cytidylyltransferase: Thal_0908.
(4) 4-(Cytidine 5'-diphospho)-2-C-methyl-D-erythritol <=> 2-Phospho-4-(cytidine 5'-diphospho)-2-C-methyl-D-erythritol. Reaction R05634. No gene is listed for this step.
(5) 2-Phospho-4-(cytidine 5'-diphospho)-2-C-methyl-D-erythritol <=> 2-C-Methyl-D-erythritol 2,4-cyclodiphosphate. 2-Phospho-4-(cytidine 5'-diphospho)-2-C-methyl-D-erythritol <=> 2-C-Methyl-D-erythritol 2,4-cyclodiphosphate + CMP (R05637, EC 4.6.1.12). Catalysed by 2-C-methyl-D-erythritol 2,4-cyclodiphosphate synthase: Thal_1013.
(6) 2-C-Methyl-D-erythritol 2,4-cyclodiphosphate <=> 1-Hydroxy-2-methyl-2-butenyl 4-diphosphate. 2-C-Methyl-D-erythritol 2,4-cyclodiphosphate + 2 Reduced ferredoxin <=> 1-Hydroxy-2-methyl-2-butenyl 4-diphosphate + H2O + 2 Oxidized ferredoxin (R08689, EC 1.17.7.1). Catalysed by (E)-4-hydroxy-3-methylbut-2-enyl-diphosphate synthase: Thal_0323. Alternatively: 1-Hydroxy-2-methyl-2-butenyl 4-diphosphate + H2O + Oxidized flavodoxin <=> 2-C-Methyl-D-erythritol 2,4-cyclodiphosphate + Reduced flavodoxin (R10859, EC 1.17.7.3). Catalysed by (E)-4-hydroxy-3-methylbut-2-enyl-diphosphate synthase: Thal_0323.
(7) 1-Hydroxy-2-methyl-2-butenyl 4-diphosphate <=> Isopentenyl diphosphate. 1-Hydroxy-2-methyl-2-butenyl 4-diphosphate + 2 Reduced ferredoxin + 2 H+ <=> Isopentenyl diphosphate + 2 Oxidized ferredoxin + H2O (R05884, EC 1.17.7.4). Catalysed by 4-hydroxy-3-methylbut-2-en-1-yl diphosphate reductase: Thal_0312.
(8) Isopentenyl diphosphate <=> Dimethylallyl diphosphate. Reaction R01123. No gene is listed for this step.

Siroheme biosynthesis, glutamyl-tRNA => siroheme (module M00846, partly present):
(1) L-Glutamyl-tRNA(Glu) <=> (S)-4-Amino-5-oxopentanoate. Reaction R04109 (Thal_1359), as in step 2 of module M00121.
(2) (S)-4-Amino-5-oxopentanoate <=> 5-Aminolevulinate. Reaction R02272 (Thal_0469), as in step 3 of module M00121.
(3) 5-Aminolevulinate <=> Porphobilinogen. Reaction R00036 (Thal_1004), as in step 4 of module M00121.
(4) Porphobilinogen <=> Hydroxymethylbilane. Reaction R00084 (Thal_0245), as in step 5 of module M00121.
(5) Hydroxymethylbilane <=> Uroporphyrinogen III. Reaction R03165 (Thal_0695, Thal_1317), as in step 6 of module M00121.
(6) Uroporphyrinogen III <=> Precorrin 2. 2 S-Adenosyl-L-methionine + Uroporphyrinogen III <=> 2 S-Adenosyl-L-homocysteine + Precorrin 2 (R03194, EC 2.1.1.107). Catalysed by uroporphyrin-III C-methyltransferase: Thal_1114, Thal_1316.
(7) Precorrin 2 <=> Sirohydrochlorin. Precorrin 2 + NAD+ <=> Sirohydrochlorin + NADH + H+ (R03947, EC 1.3.1.76). Catalysed by precorrin-2 dehydrogenase: Thal_1555.
(8) Sirohydrochlorin <=> Siroheme. Reaction R02864. No gene is listed for this step.

Shikimate pathway, phosphoenolpyruvate + erythrose-4P => chorismate (module M00022, partly present):
(1) Phosphoenolpyruvate + D-Erythrose 4-phosphate <=> 2-Dehydro-3-deoxy-D-arabino-heptonate 7-phosphate. Reaction R01826. No gene is listed for this step.
(2) 2-Dehydro-3-deoxy-D-arabino-heptonate 7-phosphate <=> 3-Dehydroquinate. Reaction R03083. No gene is listed for this step.
(3) 3-Dehydroquinate <=> 3-Dehydroshikimate. 3-Dehydroquinate <=> 3-Dehydroshikimate + H2O (R03084, EC 4.2.1.10). Catalysed by 3-dehydroquinate dehydratase I: Thal_0543.
(4) 3-Dehydroshikimate <=> Shikimate. Shikimate + NADP+ <=> 3-Dehydroshikimate + NADPH + H+ (R02413, EC 1.1.1.25). Catalysed by shikimate dehydrogenase: Thal_0975.
(5) Shikimate <=> Shikimate 3-phosphate. ATP + Shikimate <=> ADP + Shikimate 3-phosphate (R02412, EC 2.7.1.71). Catalysed by shikimate kinase: Thal_0550.
(6) Shikimate 3-phosphate <=> 5-O-(1-Carboxyvinyl)-3-phosphoshikimate. Phosphoenolpyruvate + Shikimate 3-phosphate <=> Orthophosphate + 5-O-(1-Carboxyvinyl)-3-phosphoshikimate (R03460, EC 2.5.1.19). Catalysed by 3-phosphoshikimate 1-carboxyvinyltransferase: Thal_1513.
(7) 5-O-(1-Carboxyvinyl)-3-phosphoshikimate <=> Chorismate. 5-O-(1-Carboxyvinyl)-3-phosphoshikimate <=> Chorismate + Orthophosphate (R01714, EC 4.2.3.5). Catalysed by chorismate synthase: Thal_0092.

Ornithine-ammonia cycle (module M00978, partly present):
(1) Ammonia <=> L-Glutamine. ATP + L-Glutamate + Ammonia <=> ADP + Orthophosphate + L-Glutamine (R00253, EC 6.3.1.2). Catalysed by glutamine synthetase: Thal_1312.
(2) L-Glutamine <=> Carbamoyl phosphate. 2 ATP + L-Glutamine + HCO3- + H2O <=> 2 ADP + Orthophosphate + L-Glutamate + Carbamoyl phosphate (R00575, EC 6.3.5.5). Catalysed by carbamoyl-phosphate synthase large subunit: Thal_0163, Thal_1511; carbamoyl-phosphate synthase small subunit: Thal_0850.
(3) Carbamoyl phosphate <=> L-Citrulline. Carbamoyl phosphate + L-Ornithine <=> Orthophosphate + L-Citrulline (R01398, EC 2.1.3.3). Catalysed by ornithine carbamoyltransferase: Thal_0158.
(4) L-Citrulline <=> N-(L-Arginino)succinate. ATP + L-Citrulline + L-Aspartate <=> AMP + Diphosphate + N-(L-Arginino)succinate (R01954, EC 6.3.4.5). Catalysed by argininosuccinate synthase: Thal_0542.
(5) N-(L-Arginino)succinate <=> L-Arginine. N-(L-Arginino)succinate <=> Fumarate + L-Arginine (R01086, EC 4.3.2.1). Catalysed by argininosuccinate lyase: Thal_0031.
(6) L-Arginine <=> CO2 + Ammonia. Reaction R13308. No gene is listed for this step.

Pantothenate biosynthesis, valine/L-aspartate => pantothenate (module M00119, partly present):
(1) L-Valine <=> 3-Methyl-2-oxobutanoic acid. Reaction R01214 (Thal_0472), as in step 5 of module M00019.
(2) 3-Methyl-2-oxobutanoic acid <=> 2-Dehydropantoate. 5,10-Methylenetetrahydrofolate + 3-Methyl-2-oxobutanoic acid + H2O <=> Tetrahydrofolate + 2-Dehydropantoate (R01226, EC 2.1.2.11). Catalysed by 3-methyl-2-oxobutanoate hydroxymethyltransferase: Thal_0110.
(3) 2-Dehydropantoate <=> (R)-Pantoate. Reaction R02472. No gene is listed for this step.
(4) New starting compound: L-Aspartate <=> beta-Alanine. L-Aspartate <=> beta-Alanine + CO2 (R00489, EC 4.1.1.11). Catalysed by aspartate 1-decarboxylase: Thal_0687.
(5) (R)-Pantoate + beta-Alanine <=> Pantothenate. ATP + (R)-Pantoate + beta-Alanine <=> AMP + Diphosphate + Pantothenate (R02473, EC 6.3.2.1). Catalysed by pantoate--beta-alanine ligase: Thal_1265.

C10-C20 isoprenoid biosynthesis, bacteria (module M00364, partly present):
(1) Dimethylallyl diphosphate + Isopentenyl diphosphate <=> Geranyl diphosphate. Dimethylallyl diphosphate + Isopentenyl diphosphate <=> Diphosphate + Geranyl diphosphate (R01658, EC 2.5.1.1). Catalysed by geranylgeranyl diphosphate synthase, type II: Thal_0106.
(2) Geranyl diphosphate + Isopentenyl diphosphate <=> trans,trans-Farnesyl diphosphate. Geranyl diphosphate + Isopentenyl diphosphate <=> Diphosphate + trans,trans-Farnesyl diphosphate (R02003, EC 2.5.1.10). Catalysed by geranylgeranyl diphosphate synthase, type II: Thal_0106.
(3) trans,trans-Farnesyl diphosphate + Isopentenyl diphosphate <=> Geranylgeranyl diphosphate. trans,trans-Farnesyl diphosphate + Isopentenyl diphosphate <=> Diphosphate + Geranylgeranyl diphosphate (R02061, EC 2.5.1.29). Catalysed by geranylgeranyl diphosphate synthase, type II: Thal_0106.

Further reactions:
trans-Anhydromevalonate 5-phosphate <=> Isopentenyl phosphate. trans-Anhydromevalonate 5-phosphate <=> Isopentenyl phosphate + CO2 (R12895, EC 4.1.1.126). Catalysed by flavin prenyltransferase: Thal_0834.
Glycolate + Oxygen <=> Glyoxylate + Hydrogen peroxide (R00475, EC 1.1.3.15). Catalysed by glycolate dehydrogenase FAD-linked subunit: Thal_0211; glycolate dehydrogenase iron-sulfur subunit: Thal_0437.
Glycine <=> L-Serine. 5,10-Methylenetetrahydrofolate + Glycine + H2O <=> Tetrahydrofolate + L-Serine (R00945, EC 2.1.2.1). Catalysed by glycine hydroxymethyltransferase: Thal_0446.
Glycine <=> Ammonia. Glycine + Tetrahydrofolate + NAD+ <=> 5,10-Methylenetetrahydrofolate + Ammonia + CO2 + NADH + H+ (R01221, EC 1.4.1.27). Catalysed by glycine cleavage system P protein (glycine dehydrogenase) subunit 1: Thal_0941; glycine cleavage system P protein (glycine dehydrogenase) subunit 2: Thal_1222; dihydrolipoyl dehydrogenase: Thal_1190; glycine cleavage system T protein (aminomethyltransferase): Thal_0181; glycine cleavage system H protein: Thal_0676, Thal_0942, Thal_0965, Thal_1339, Thal_1342.
Demethylmenaquinol <=> Menaquinol. Demethylmenaquinol + S-Adenosyl-L-methionine <=> Menaquinol + S-Adenosyl-L-homocysteine (R09736, EC 2.1.1.163). Catalysed by demethylmenaquinone methyltransferase / 2-methoxy-6-polyprenyl-1,4-benzoquinol methylase: Thal_1527.
4-Hydroxybenzoate + all-trans-Polyprenyl diphosphate <=> 4-Hydroxy-3-polyprenylbenzoate. all-trans-Polyprenyl diphosphate + 4-Hydroxybenzoate <=> 4-Hydroxy-3-polyprenylbenzoate + Diphosphate (R05000, EC 2.5.1.39). Catalysed by 4-hydroxybenzoate polyprenyltransferase: Thal_1005.
4-Hydroxy-3-polyprenylbenzoate <=> 2-Polyprenylphenol. 2-Polyprenylphenol + CO2 <=> 4-Hydroxy-3-polyprenylbenzoate (R04985, EC 4.1.1.98). Catalysed by 4-hydroxy-3-polyprenylbenzoate decarboxylase: Thal_1335; flavin prenyltransferase: Thal_0834.
2-Methoxy-6-all-trans-polyprenyl-1,4-benzoquinol <=> 5-Methoxy-2-methyl-3-(all-trans-polyprenyl)benzene-1,4-diol. S-Adenosyl-L-methionine + 2-Methoxy-6-all-trans-polyprenyl-1,4-benzoquinol <=> S-Adenosyl-L-homocysteine + 5-Methoxy-2-methyl-3-(all-trans-polyprenyl)benzene-1,4-diol (R09737, EC 2.1.1.201). Catalysed by demethylmenaquinone methyltransferase / 2-methoxy-6-polyprenyl-1,4-benzoquinol methylase: Thal_1527.
D-Fructose 6-phosphate <=> D-Mannose 6-phosphate. D-Mannose 6-phosphate <=> D-Fructose 6-phosphate (R00772, EC 5.3.1.8). Catalysed by glucose/mannose-6-phosphate isomerase: Thal_0917; mannose-1-phosphate guanylyltransferase / mannose-6-phosphate isomerase: Thal_0853.
D-Mannose 1-phosphate <=> GDP-mannose. GTP + D-Mannose 1-phosphate <=> Diphosphate + GDP-mannose (R00885, EC 2.7.7.13). Catalysed by mannose-1-phosphate guanylyltransferase / mannose-6-phosphate isomerase: Thal_0853.
Anthraniloyl-CoA <=> 2-Methylquinolin-4-ol. Anthraniloyl-CoA + 2 Malonyl-CoA <=> 2-Methylquinolin-4-ol + 3 CO2 + 3 CoA (R12049, EC 2.3.1.-). Catalysed by acyl carrier protein: Thal_0098.
Indoleglycerol phosphate <=> Indole. Indoleglycerol phosphate <=> Indole + D-Glyceraldehyde 3-phosphate (R02340, EC 4.2.1.20). Catalysed by tryptophan synthase alpha chain: Thal_1532; tryptophan synthase beta chain: Thal_0167.
L-Methionine <=> S-Adenosyl-L-methionine. Orthophosphate + Diphosphate + S-Adenosyl-L-methionine <=> ATP + L-Methionine + H2O (R00177, EC 2.5.1.6). Catalysed by S-adenosylmethionine synthetase: Thal_0380, Thal_0391.
Citrate <=> cis-Aconitate. Citrate <=> cis-Aconitate + H2O (R01325, EC 4.2.1.3). Catalysed by aconitate hydratase A / 2-methylisocitrate dehydratase: Thal_0685.
cis-Aconitate <=> Isocitrate. Isocitrate <=> cis-Aconitate + H2O (R01900, EC 4.2.1.3). Catalysed by aconitate hydratase A / 2-methylisocitrate dehydratase: Thal_0685.
(S)-Malate <=> Oxaloacetate. (S)-Malate + NAD+ <=> Oxaloacetate + NADH + H+ (R00342, EC 1.1.1.37). Catalysed by malate dehydrogenase: Thal_0684.
ADP-glucose <=> Amylose. ADP-glucose + Amylose <=> ADP + Amylose (R02421, EC 2.4.1.21). Catalysed by starch synthase: Thal_0819.
Amylose <=> Starch (R02110, EC 2.4.1.18). Catalysed by 1,4-alpha-glucan branching enzyme: Thal_0029.
Chorismate <=> Prephenate (R01715, EC 5.4.99.5). Catalysed by chorismate mutase / prephenate dehydratase: Thal_0929.
